Pentose and glucuronate interconversions in an organism or community that the file does not name
Subsystem of SRR9205699.asm1 (Gibbons-Lab/2021_microbiome_course_data), a genome-scale metabolic model of an organism or community that the file does not name. It holds 3 reactions and 2 genes.
The model file names no subsystems; reactions are grouped by the subsystem or pathway that their identifiers have in BiGG, VMH, KEGG or MetaCyc, so a group may be only a fragment of its pathway.

- Alpha-L-Arabinan (3 subunits) + 2 H2O -> 3 L-Arabinose in the extracellular space. Alpha-N-arabinofuranosidase, encoded by k141_38_21.
- D-Arabitol [extracellular space] + H+ [extracellular space] -> D-Arabitol [cytosol] + H+ [cytosol]. D-arabinitol transport in via proton symporter, encoded by k141_47_49.
- D-Arabitol + Nicotinamide adenine dinucleotide <-> H+ + Nicotinamide adenine dinucleotide - reduced + D-Xylulose in the cytosol. D-arabitol dehydrogenase (EC 1.1.1.11), no gene assigned.